Path2Models BMID000000142824: Novobiocin biosynthesis
Organism: Neisseria meningitidis serogroup B (strain M01-240149)
2 reactions and 3 genes.
The model assigns no subsystems; reactions are grouped by the KEGG pathway of their KEGG reaction, so a group may be only a fragment of its pathway. Arrows are two-way because the pipeline did not curate directions.

1. L-tyrosine:2-oxoglutarate aminotransferase (MNXR32524_i), EC 2.6.1.1, 2.6.1.5, 2.6.1.57, 2.6.1.9
   2-oxoglutarate + L-tyrosine zwitterion <=> 3-(4-hydroxyphenyl)pyruvate + L-glutamate  (intracellular)
   Genes: NMBM01240149_0598 or NMBM01240149_0505
   KEGG R00734

2. Prephenate:NAD+ oxidoreductase(decarboxylating) (MNXR4402_i), EC 1.3.1.12, 1.3.1.43, 1.3.1.52
   prephenate + NAD(+) <=> NADH(2-) + CO(2) + 3-(4-hydroxyphenyl)pyruvate  (intracellular)
   Genes: NMBM01240149_1648
   KEGG R01728

Genes: NMBM01240149_0598, NMBM01240149_0505, NMBM01240149_1648